Generated by homology with MetaCyc database (JunGeng/Microbiota-D3): toxoflavin biosynthesis
Organism: Parabacteroides distasonis ATCC 8503
3 reactions and 2 genes.

1. GTP cyclohydrolase II, EC 3.5.4.25
   GTP + 3 H2O => 2,5-diamino-6-(5-phospho-D-ribosylamino)pyrimidin-4(3H)-one + formate + diphosphate + 2 H+  (system)
   Genes: FQN59_RS10410 [WP_005859476.1]

2. diaminohydroxyphosphoribosylaminopyrimidine deaminase, EC 3.5.4.26
   2,5-diamino-6-(5-phospho-D-ribosylamino)pyrimidin-4(3H)-one + H+ + H2O => ammonium + 5-amino-6-(5-phospho-D-ribosylamino)uracil  (system)
   Genes: WP_012056136.1

3. 5-amino-6-(5-phosphoribosylamino)uracil reductase, EC 1.1.1.193
   5-amino-6-(5-phospho-D-ribosylamino)uracil + NADPH + H+ => 5-amino-6-(5-phospho-D-ribitylamino)uracil + NADP+  (system)
   Genes: WP_012056136.1

Genes: FQN59_RS10410, WP_012056136.1